Glutamate metabolism in Bacteroides cellulosilyticus DSM 14838
Subsystem of AGORA 1.03 Bacteroides cellulosilyticus DSM 14838, a genome-scale metabolic model of Bacteroides cellulosilyticus DSM 14838. It holds 8 reactions and 12 genes.

- D-Glutamate <-> L-glutamate(1-) in the cytosol. glutamate racemase (EC 5.1.1.3), encoded by 537012.5.peg.2272.
- ATP + L-glutamate(1-) + Ammonium -> ADP + L-glutamine + proton + hydrogenphosphate in the cytosol. Glutamine Synthetase (EC 6.3.1.2), encoded by 537012.5.peg.3131 or 537012.5.peg.3562 or 537012.5.peg.3646.
- L-glutamine + Water -> L-glutamate(1-) + Ammonium in the cytosol. glutaminase (EC 1.4.1.13, 1.4.7.1, 3.5.1.2), encoded by 537012.5.peg.397 or 537012.5.peg.4715.
- L-glutamate(1-) + proton -> 4-Aminobutanoate + carbon dioxide in the cytosol. Glutamate Decarboxylase (EC 4.1.1.15), encoded by 537012.5.peg.396.
- L-glutamate(1-) + Water + Nicotinamide adenine dinucleotide -> 2-Oxoglutarate + proton + Nicotinamide adenine dinucleotide - reduced + Ammonium in the cytosol. glutamate dehydrogenase (NAD) (EC 1.4.1.2, 1.4.1.3, 1.4.1.4), encoded by 537012.5.peg.4843 or 537012.5.peg.4867 or 537012.5.peg.4868.
- L-glutamate(1-) + Water + Nicotinamide adenine dinucleotide phosphate <-> 2-Oxoglutarate + proton + Nicotinamide adenine dinucleotide phosphate - reduced + Ammonium in the cytosol. glutamate dehydrogenase (NADP) (EC 1.4.1.13, 1.4.1.3, 1.4.1.4), encoded by 537012.5.peg.4843 or (537012.5.peg.4867 and 537012.5.peg.4868).
- 2 L-glutamate(1-) + Nicotinamide adenine dinucleotide phosphate <-> 2-Oxoglutarate + L-glutamine + proton + Nicotinamide adenine dinucleotide phosphate - reduced in the cytosol. L-Glutamate:NADP+ oxidoreductase (transaminating), encoded by 537012.5.peg.3629 and 537012.5.peg.3630.
- 2-Oxoglutarate + L-glutamine + proton + Nicotinamide adenine dinucleotide phosphate - reduced -> 2 L-glutamate(1-) + Nicotinamide adenine dinucleotide phosphate in the cytosol. glutamate synthase (NADPH) (EC 1.4.1.13), encoded by 537012.5.peg.3629 and 537012.5.peg.3630.